Pathway: Biosynthesis of cofactors - Rhodocyclaceae bacterium Thauera-like (part 1 of 2)
KEGG pathway rbh01240
Organism: Rhodocyclaceae bacterium Thauera-like (Prokaryotes > Bacteria > Betaproteobacteria > unclassified Rhodocyclaceae)
Projected from a reference pathway through KEGG orthologs, so not all of it need apply to this organism.
Class: Pathway map

## Heme biosynthesis, plants and bacteria, glutamate => heme (module M00121, complete in this genome)
1) L-Glutamate => L-Glutamyl-tRNA(Glu). tRNA(Glu) + L-Glutamate + ATP <=> L-Glutamyl-tRNA(Glu) + Diphosphate + AMP (R05578, EC 6.1.1.17). Catalysed by glutamyl-tRNA synthetase: B4966_05440.
2) L-Glutamyl-tRNA(Glu) => (S)-4-Amino-5-oxopentanoate. L-Glutamyl-tRNA(Glu) + NADPH + H+ <=> (S)-4-Amino-5-oxopentanoate + tRNA(Glu) + NADP+ (R04109, EC 1.2.1.70). Catalysed by glutamyl-tRNA reductase: B4966_12525.
3) (S)-4-Amino-5-oxopentanoate => 5-Aminolevulinate. 5-Aminolevulinate <=> (S)-4-Amino-5-oxopentanoate (R02272, EC 5.4.3.8). Catalysed by glutamate-1-semialdehyde 2,1-aminomutase: B4966_02635.
4) 5-Aminolevulinate => Porphobilinogen. 2 5-Aminolevulinate <=> Porphobilinogen + 2 H2O (R00036, EC 4.2.1.24). Catalysed by porphobilinogen synthase: B4966_03795.
5) Porphobilinogen => Hydroxymethylbilane. 4 Porphobilinogen + H2O <=> Hydroxymethylbilane + 4 Ammonia (R00084, EC 2.5.1.61). Catalysed by hydroxymethylbilane synthase: B4966_12430.
6) Hydroxymethylbilane => Uroporphyrinogen III. Hydroxymethylbilane <=> Uroporphyrinogen III + H2O (R03165, EC 4.2.1.75). Catalysed by uroporphyrinogen-III synthase: B4966_12425.
7) Uroporphyrinogen III => Coproporphyrinogen III. Uroporphyrinogen III <=> Coproporphyrinogen III + 4 CO2 (R03197, EC 4.1.1.37). Catalysed by uroporphyrinogen decarboxylase: B4966_15005.
8) Coproporphyrinogen III => Protoporphyrinogen IX. Coproporphyrinogen III + Oxygen <=> Protoporphyrinogen IX + 2 CO2 + 2 H2O (R03220, EC 1.3.3.3). Catalysed by coproporphyrinogen III oxidase: B4966_12410. Alternatively: Coproporphyrinogen III + 2 S-Adenosyl-L-methionine <=> Protoporphyrinogen IX + 2 CO2 + 2 L-Methionine + 2 5'-Deoxyadenosine (R06895, EC 1.3.98.3). Catalysed by oxygen-independent coproporphyrinogen III oxidase: B4966_13130.
9) Protoporphyrinogen IX => Protoporphyrin. Protoporphyrinogen IX + 3 Acceptor <=> Protoporphyrin + 3 Reduced acceptor (R12605, EC 1.3.99.-). Catalysed by protoporphyrinogen IX oxidase: B4966_02510.
10) Protoporphyrin => Heme. Protoporphyrin + Fe2+ <=> Heme + 2 H+ (R00310, EC 4.98.1.1). Catalysed by protoporphyrin/coproporphyrin ferrochelatase: B4966_04435.

## Cobalamin biosynthesis, cobyrinate a,c-diamide => cobalamin (module M00122, complete in this genome)
1) Cob(II)yrinate a,c diamide => Adenosyl cobyrinate a,c diamide. 2 ATP + 2 Cob(II)yrinate a,c diamide + [Reduced NADPH---hemoprotein reductase] <=> 2 Triphosphate + 2 Adenosyl cobyrinate a,c diamide + [Oxidized NADPH---hemoprotein reductase] (R12184, EC 2.5.1.17). Catalysed by cob(I)alamin adenosyltransferase: B4966_03405; cob(I)alamin adenosyltransferase: B4966_14455.
2) Adenosyl cobyrinate a,c diamide => Adenosyl cobyrinate hexaamide. Adenosyl cobyrinate a,c diamide + 4 L-Glutamine + 4 ATP + 4 H2O <=> Adenosyl cobyrinate hexaamide + 4 L-Glutamate + 4 Orthophosphate + 4 ADP (R05225, EC 6.3.5.10). Catalysed by adenosylcobyric acid synthase: B4966_01940.
3) Adenosyl cobyrinate hexaamide => Adenosyl cobinamide. ATP + Adenosyl cobyrinate hexaamide + (R)-1-Aminopropan-2-ol <=> ADP + Orthophosphate + Adenosyl cobinamide (R07302, EC 6.3.1.10). Catalysed by cobalamin biosynthesis protein CobC: B4966_01930; adenosylcobinamide-phosphate synthase: B4966_01935, B4966_09010.
4) Adenosyl cobinamide => Adenosyl cobinamide phosphate. Adenosyl cobinamide + ATP <=> Adenosyl cobinamide phosphate + ADP (R05221, EC 2.7.1.156). Catalysed by adenosylcobinamide kinase / adenosylcobinamide-phosphate guanylyltransferase: B4966_13390. Alternatively: Adenosyl cobinamide + GTP <=> Adenosyl cobinamide phosphate + GDP (R06558, EC 2.7.1.156). Catalysed by adenosylcobinamide kinase / adenosylcobinamide-phosphate guanylyltransferase: B4966_13390.
* Alternative to steps 3-4: Adenosyl cobyrinate hexaamide => Adenosyl cobinamide phosphate. Adenosyl cobyrinate hexaamide + D-1-Aminopropan-2-ol O-phosphate + ATP <=> Adenosyl cobinamide phosphate + ADP + Orthophosphate (R06529, EC 6.3.1.10). Catalysed by cobalamin biosynthesis protein CobC: B4966_01930; adenosylcobinamide-phosphate synthase: B4966_01935, B4966_09010.
5) Adenosyl cobinamide phosphate => Adenosine-GDP-cobinamide. Adenosyl cobinamide phosphate + GTP <=> Adenosine-GDP-cobinamide + Diphosphate (R05222, EC 2.7.7.62). Catalysed by adenosylcobinamide kinase / adenosylcobinamide-phosphate guanylyltransferase: B4966_13390.
6) New starting compound: Dimethylbenzimidazole => N1-(5-Phospho-alpha-D-ribosyl)-5,6-dimethylbenzimidazole. Nicotinate D-ribonucleotide + Dimethylbenzimidazole <=> Nicotinate + N1-(5-Phospho-alpha-D-ribosyl)-5,6-dimethylbenzimidazole + H+ (R04148, EC 2.4.2.21). Catalysed by nicotinate-nucleotide--dimethylbenzimidazole phosphoribosyltransferase: B4966_13395.
7) N1-(5-Phospho-alpha-D-ribosyl)-5,6-dimethylbenzimidazole => alpha-Ribazole. N1-(5-Phospho-alpha-D-ribosyl)-5,6-dimethylbenzimidazole + H2O <=> alpha-Ribazole + Orthophosphate (R04594, EC 3.1.3.73). Catalysed by alpha-ribazole phosphatase: B4966_13405.
8) Adenosine-GDP-cobinamide + alpha-Ribazole => Cobamide coenzyme. Cobamide coenzyme + GMP <=> Adenosine-GDP-cobinamide + alpha-Ribazole (R05223, EC 2.7.8.26). Catalysed by adenosylcobinamide-GDP ribazoletransferase: B4966_13400.

## Ubiquinone biosynthesis, prokaryotes, chorismate (+ polyprenyl-PP) => ubiquinol (module M00117, complete in this genome)
1) Chorismate <=> 4-Hydroxybenzoate. 4-Hydroxybenzoate + Pyruvate <=> Chorismate (R01302, EC 4.1.3.40). Catalysed by chorismate lyase: B4966_00680.
2) 4-Hydroxybenzoate + all-trans-Polyprenyl diphosphate => 4-Hydroxy-3-polyprenylbenzoate. all-trans-Polyprenyl diphosphate + 4-Hydroxybenzoate <=> 4-Hydroxy-3-polyprenylbenzoate + Diphosphate (R05000, EC 2.5.1.39). Catalysed by 4-hydroxybenzoate polyprenyltransferase: B4966_00685.
3) 4-Hydroxy-3-polyprenylbenzoate => 2-Polyprenylphenol. 2-Polyprenylphenol + CO2 <=> 4-Hydroxy-3-polyprenylbenzoate (R04985, EC 4.1.1.98). Catalysed by 4-hydroxy-3-polyprenylbenzoate decarboxylase: B4966_00700; flavin prenyltransferase: B4966_13945.
4) 2-Polyprenylphenol => 2-Polyprenyl-6-hydroxyphenol. 2-Polyprenylphenol + NADPH + H+ + Oxygen <=> 2-Polyprenyl-6-hydroxyphenol + NADP+ + H2O (R08768, EC 1.14.13.240). Catalysed by 2-polyprenylphenol 6-hydroxylase: B4966_02640.
5) 2-Polyprenyl-6-hydroxyphenol => 2-Polyprenyl-6-methoxyphenol. 2-Polyprenyl-6-hydroxyphenol + S-Adenosyl-L-methionine <=> 2-Polyprenyl-6-methoxyphenol + S-Adenosyl-L-homocysteine (R08769, EC 2.1.1.222). Catalysed by 2-polyprenyl-6-hydroxyphenyl methylase / 3-demethylubiquinone-9 3-methyltransferase: B4966_10040.
6) 2-Polyprenyl-6-methoxyphenol => 2-Methoxy-6-all-trans-polyprenyl-1,4-benzoquinol. 2-Polyprenyl-6-methoxyphenol + Oxygen <=> 2-Methoxy-6-all-trans-polyprenyl-1,4-benzoquinol + H2O (R12658, EC 1.14.13.-). Catalysed by 2-octaprenyl-6-methoxyphenol hydroxylase: B4966_12385.
7) 2-Methoxy-6-all-trans-polyprenyl-1,4-benzoquinol => 5-Methoxy-2-methyl-3-(all-trans-polyprenyl)benzene-1,4-diol. S-Adenosyl-L-methionine + 2-Methoxy-6-all-trans-polyprenyl-1,4-benzoquinol <=> S-Adenosyl-L-homocysteine + 5-Methoxy-2-methyl-3-(all-trans-polyprenyl)benzene-1,4-diol (R09737, EC 2.1.1.201). Catalysed by demethylmenaquinone methyltransferase / 2-methoxy-6-polyprenyl-1,4-benzoquinol methylase: B4966_13840.
8) 5-Methoxy-2-methyl-3-(all-trans-polyprenyl)benzene-1,4-diol => 3-Demethylubiquinol. 5-Methoxy-2-methyl-3-(all-trans-polyprenyl)benzene-1,4-diol + Reduced acceptor + Oxygen <=> 3-Demethylubiquinol + Acceptor + H2O (R12067, EC 1.14.99.60). Catalysed by 3-demethoxyubiquinol 3-hydroxylase: B4966_04005.
9) 3-Demethylubiquinol => Ubiquinol. S-Adenosyl-L-methionine + 3-Demethylubiquinol <=> S-Adenosyl-L-homocysteine + Ubiquinol (R12657, EC 2.1.1.64). Catalysed by 2-polyprenyl-6-hydroxyphenyl methylase / 3-demethylubiquinone-9 3-methyltransferase: B4966_10040.

## Ubiquinone biosynthesis, O2-independent, prokaryotes, chorismate (+ polyprenyl-PP) => ubiquinol (module M00989, complete in this genome)
1) Chorismate <=> 4-Hydroxybenzoate. Reaction R01302 (B4966_00680), as in step 1 of module M00117.
2) 4-Hydroxybenzoate + all-trans-Polyprenyl diphosphate => 4-Hydroxy-3-polyprenylbenzoate. Reaction R05000 (B4966_00685), as in step 2 of module M00117.
3) 4-Hydroxy-3-polyprenylbenzoate => 2-Polyprenylphenol. Reaction R04985 (B4966_00700, B4966_13945), as in step 3 of module M00117.
4) 2-Polyprenylphenol => 2-Polyprenyl-6-hydroxyphenol. 2-Polyprenylphenol + Prephenate + Acceptor <=> 2-Polyprenyl-6-hydroxyphenol + Phenylpyruvate + CO2 + Reduced acceptor (R13439, EC 1.97.1.15). Catalysed by 2-(all-trans-polyprenyl)phenol 6-hydroxylase (prephenate) UbiU: B4966_01330; 2-(all-trans-polyprenyl)phenol 6-hydroxylase (prephenate) UbiV: B4966_01325.
5) 2-Polyprenyl-6-hydroxyphenol => 2-Polyprenyl-6-methoxyphenol. Reaction R08769 (B4966_10040), as in step 5 of module M00117.
6) 2-Polyprenyl-6-methoxyphenol => 2-Methoxy-6-all-trans-polyprenyl-1,4-benzoquinol. 2-Polyprenyl-6-methoxyphenol + Prephenate + Acceptor <=> 2-Methoxy-6-all-trans-polyprenyl-1,4-benzoquinol + Phenylpyruvate + CO2 + Reduced acceptor (R13440, EC 1.97.1.15). Catalysed by 2-(all-trans-polyprenyl)phenol 6-hydroxylase (prephenate) UbiU: B4966_01330; 2-(all-trans-polyprenyl)phenol 6-hydroxylase (prephenate) UbiV: B4966_01325.
7) 2-Methoxy-6-all-trans-polyprenyl-1,4-benzoquinol => 5-Methoxy-2-methyl-3-(all-trans-polyprenyl)benzene-1,4-diol. Reaction R09737 (B4966_13840), as in step 7 of module M00117.
8) 5-Methoxy-2-methyl-3-(all-trans-polyprenyl)benzene-1,4-diol => 3-Demethylubiquinol. 5-Methoxy-2-methyl-3-(all-trans-polyprenyl)benzene-1,4-diol + Prephenate + Acceptor <=> 3-Demethylubiquinol + Phenylpyruvate + CO2 + Reduced acceptor (R13441, EC 1.97.1.15). Catalysed by 2-(all-trans-polyprenyl)phenol 6-hydroxylase (prephenate) UbiU: B4966_01330; 2-(all-trans-polyprenyl)phenol 6-hydroxylase (prephenate) UbiV: B4966_01325.
9) 3-Demethylubiquinol => Ubiquinol. Reaction R12657 (B4966_10040), as in step 9 of module M00117.

## Pyrimidine ribonucleotide biosynthesis, UMP => UDP/UTP,CDP/CTP (module M00052, complete in this genome)
1) UMP <=> UDP. ATP + UMP <=> ADP + UDP (R00158, EC 2.7.4.22). Catalysed by uridylate kinase: B4966_07785.
2) UDP <=> UTP. ATP + UDP <=> ADP + UTP (R00156, EC 2.7.4.6). Catalysed by nucleoside-diphosphate kinase: B4966_03010.
3) UTP => CTP. ATP + UTP + Ammonia <=> ADP + Orthophosphate + CTP (R00571, EC 6.3.4.2). Catalysed by CTP synthase: pyrG (B4966_07925). Alternatively: ATP + UTP + L-Glutamine + H2O <=> ADP + Orthophosphate + CTP + L-Glutamate (R00573, EC 6.3.4.2). Catalysed by CTP synthase: pyrG.
4) CTP <=> CDP. ATP + CDP <=> ADP + CTP (R00570, EC 2.7.4.6). Catalysed by nucleoside-diphosphate kinase: B4966_03010.

## NAD biosynthesis, aspartate => quinolinate => NAD (module M00115, complete in this genome)
1) L-Aspartate => Iminoaspartate. L-Aspartate + Oxygen <=> Iminoaspartate + Hydrogen peroxide (R00481, EC 1.4.3.16). Catalysed by L-aspartate oxidase: B4966_05895.
2) Iminoaspartate => Quinolinate. Quinolinate + 2 H2O + Orthophosphate <=> Iminoaspartate + Glycerone phosphate (R04292, EC 2.5.1.72). Catalysed by quinolinate synthase: B4966_02730.
3) Quinolinate => Nicotinate D-ribonucleotide. Nicotinate D-ribonucleotide + Diphosphate + CO2 <=> Quinolinate + 5-Phospho-alpha-D-ribose 1-diphosphate (R03348, EC 2.4.2.19). Catalysed by nicotinate-nucleotide pyrophosphorylase (carboxylating): B4966_05360.
4) Nicotinate D-ribonucleotide => Deamino-NAD+. ATP + Nicotinate D-ribonucleotide <=> Diphosphate + Deamino-NAD+ (R03005, EC 2.7.7.18). Catalysed by nicotinate-nucleotide adenylyltransferase: B4966_01800.
5) Deamino-NAD+ => NAD+. ATP + Deamino-NAD+ + L-Glutamine + H2O <=> AMP + Diphosphate + NAD+ + L-Glutamate (R00257, EC 6.3.5.1). Catalysed by NAD+ synthase (glutamine-hydrolysing): B4966_12290.

## Coenzyme A biosynthesis, pantothenate => CoA (module M00120, complete in this genome)
1) Pantothenate => D-4'-Phosphopantothenate. ATP + Pantothenate <=> ADP + D-4'-Phosphopantothenate (R03018, EC 2.7.1.33). Catalysed by type III pantothenate kinase: B4966_02690.
2) D-4'-Phosphopantothenate => (R)-4'-Phosphopantothenoyl-L-cysteine. CTP + D-4'-Phosphopantothenate + L-Cysteine <=> CMP + Diphosphate + (R)-4'-Phosphopantothenoyl-L-cysteine (R04231, EC 6.3.2.5). Catalysed by phosphopantothenoylcysteine decarboxylase / phosphopantothenate---cysteine ligase: B4966_03575.
3) (R)-4'-Phosphopantothenoyl-L-cysteine => Pantetheine 4'-phosphate. (R)-4'-Phosphopantothenoyl-L-cysteine <=> Pantetheine 4'-phosphate + CO2 (R03269, EC 4.1.1.36). Catalysed by phosphopantothenoylcysteine decarboxylase / phosphopantothenate---cysteine ligase: B4966_03575.
4) Pantetheine 4'-phosphate => Dephospho-CoA. ATP + Pantetheine 4'-phosphate <=> Diphosphate + Dephospho-CoA (R03035, EC 2.7.7.3). Catalysed by pantetheine-phosphate adenylyltransferase: B4966_02825.
5) Dephospho-CoA => CoA. ATP + Dephospho-CoA <=> ADP + CoA (R00130, EC 2.7.1.24). Catalysed by dephospho-CoA kinase: B4966_02675.

## Molybdenum cofactor biosynthesis, GTP => molybdenum cofactor (module M00880, complete in this genome)
1) GTP => (8S)-3',8-Cyclo-7,8-dihydroguanosine 5'-triphosphate. GTP + S-Adenosyl-L-methionine + Reduced acceptor <=> (8S)-3',8-Cyclo-7,8-dihydroguanosine 5'-triphosphate + 5'-Deoxyadenosine + L-Methionine + Acceptor (R09394, EC 4.1.99.22). Catalysed by GTP 3',8-cyclase: B4966_06825.
2) (8S)-3',8-Cyclo-7,8-dihydroguanosine 5'-triphosphate => Precursor Z. (8S)-3',8-Cyclo-7,8-dihydroguanosine 5'-triphosphate + H2O <=> Precursor Z + Diphosphate (R11372, EC 4.6.1.17). Catalysed by cyclic pyranopterin monophosphate synthase: B4966_08460.
3) Precursor Z => Molybdopterin. Precursor Z + 2 Thiocarboxy-[sulfur-carrier protein] <=> Molybdopterin + 2 Sulfur-carrier protein (R09395, EC 2.8.1.12). Catalysed by molybdopterin synthase catalytic subunit: B4966_08315.
4) Molybdopterin => Adenylated molybdopterin. ATP + Molybdopterin <=> Diphosphate + Adenylated molybdopterin (R09726, EC 2.7.7.75). Catalysed by molybdopterin adenylyltransferase: B4966_03925.
5) Adenylated molybdopterin => Molybdoenzyme molybdenum cofactor. Adenylated molybdopterin + Molybdate <=> Molybdoenzyme molybdenum cofactor + AMP + H2O (R09735, EC 2.10.1.1). Catalysed by molybdopterin molybdotransferase: B4966_01395, B4966_08325.

## Adenine ribonucleotide biosynthesis, IMP => ADP,ATP (module M00049, complete in this genome)
1) IMP => N6-(1,2-Dicarboxyethyl)-AMP. GTP + IMP + L-Aspartate <=> GDP + Orthophosphate + N6-(1,2-Dicarboxyethyl)-AMP (R01135, EC 6.3.4.4). Catalysed by adenylosuccinate synthase: B4966_03085.
2) N6-(1,2-Dicarboxyethyl)-AMP => AMP. N6-(1,2-Dicarboxyethyl)-AMP <=> Fumarate + AMP (R01083, EC 4.3.2.2). Catalysed by adenylosuccinate lyase: B4966_02880.
3) AMP => ADP. ATP + AMP <=> 2 ADP (R00127, EC 2.7.4.3). Catalysed by adenylate kinase: B4966_07635.
4) ADP => ATP. ATP + NDP <=> ADP + Nucleoside triphosphate (R00331, EC 2.7.4.6). Catalysed by nucleoside-diphosphate kinase: B4966_03010.

## Lipoic acid biosynthesis, plants and bacteria, octanoyl-ACP => dihydrolipoyl-E2/H (module M00881, complete in this genome)
1) Octanoyl-[acp] => [Lipoyl-carrier protein E2]-N6-octanoyl-L-lysine. Octanoyl-[acp] + Lipoyl-carrier protein E2 <=> [Lipoyl-carrier protein E2]-N6-octanoyl-L-lysine + Acyl-carrier protein (R12427, EC 2.3.1.181). Catalysed by lipoyl(octanoyl) transferase: B4966_00250.
2) [Lipoyl-carrier protein E2]-N6-octanoyl-L-lysine => Enzyme N6-(dihydrolipoyl)lysine. [Lipoyl-carrier protein E2]-N6-octanoyl-L-lysine + [Fe-S] cluster scaffold protein carrying a [4Fe-4S]2+ cluster + 2 S-Adenosyl-L-methionine + 2 Reduced [2Fe-2S] ferredoxin + 8 H+ <=> Enzyme N6-(dihydrolipoyl)lysine + [Fe-S] cluster scaffold protein + 2 Hydrogen sulfide + 4 Fe2+ + 2 L-Methionine + 2 5'-Deoxyadenosine + 2 Oxidized [2Fe-2S] ferredoxin (R12423, EC 2.8.1.8). Catalysed by lipoyl synthase: B4966_00245.
3) From the substrate of step 1: Octanoyl-[acp] => [Glycine cleavage system H]-N6-octanoyl-L-lysine. Octanoyl-[acp] + Glycine cleavage system H <=> [Glycine cleavage system H]-N6-octanoyl-L-lysine + Acyl-carrier protein (R12428, EC 2.3.1.181). Catalysed by lipoyl(octanoyl) transferase: B4966_00250.
4) [Glycine cleavage system H]-N6-octanoyl-L-lysine => Dihydrolipoylprotein. [Glycine cleavage system H]-N6-octanoyl-L-lysine + [Fe-S] cluster scaffold protein carrying a [4Fe-4S]2+ cluster + 2 S-Adenosyl-L-methionine + 2 Reduced [2Fe-2S] ferredoxin + 8 H+ <=> Dihydrolipoylprotein + [Fe-S] cluster scaffold protein + 2 Hydrogen sulfide + 4 Fe2+ + 2 L-Methionine + 2 5'-Deoxyadenosine + 2 Oxidized [2Fe-2S] ferredoxin (R12424, EC 2.8.1.8). Catalysed by lipoyl synthase: B4966_00245.

## Glutathione biosynthesis, glutamate => glutathione (module M00118, complete in this genome)
1) L-Glutamate => gamma-L-Glutamyl-L-cysteine. ATP + L-Glutamate + L-Cysteine <=> ADP + Orthophosphate + gamma-L-Glutamyl-L-cysteine (R00894, EC 6.3.2.2). Catalysed by glutamate---cysteine ligase: B4966_14890.
2) gamma-L-Glutamyl-L-cysteine => Glutathione. ATP + gamma-L-Glutamyl-L-cysteine + Glycine <=> ADP + Orthophosphate + Glutathione (R00497, EC 6.3.2.3). Catalysed by glutathione synthase: B4966_14885.

## Cobalamin biosynthesis, aerobic, uroporphyrinogen III => precorrin 2 => cobyrinate a,c-diamide (module M00925, partly present)
1) Uroporphyrinogen III => Precorrin 2. 2 S-Adenosyl-L-methionine + Uroporphyrinogen III <=> 2 S-Adenosyl-L-homocysteine + Precorrin 2 (R03194, EC 2.1.1.107). Catalysed by uroporphyrin-III C-methyltransferase: B4966_03130, B4966_09450; uroporphyrin-III C-methyltransferase: B4966_12420.
2) Precorrin 2 => Precorrin 3A. S-Adenosyl-L-methionine + Precorrin 2 <=> S-Adenosyl-L-homocysteine + Precorrin 3A + H+ (R03948, EC 2.1.1.130). Catalysed by precorrin-2/cobalt-factor-2 C20-methyltransferase: B4966_14495.
3) Precorrin 3A => Precorrin 3B. Precorrin 3A + Oxygen + NADH + H+ <=> Precorrin 3B + NAD+ + H2O (R05217, EC 1.14.13.83). Catalysed by precorrin-3B synthase: B4966_14485.
4) Precorrin 3B => Precorrin 4. S-Adenosyl-L-methionine + Precorrin 3B <=> S-Adenosyl-L-homocysteine + Precorrin 4 (R05180, EC 2.1.1.131). Catalysed by precorrin-3B C17-methyltransferase / cobalt-factor III methyltransferase: B4966_14500.
5) Precorrin 4 => Precorrin 5. S-Adenosyl-L-methionine + Precorrin 4 <=> S-Adenosyl-L-homocysteine + Precorrin 5 (R05181, EC 2.1.1.133). Catalysed by precorrin-4/cobalt-precorrin-4 C11-methyltransferase: B4966_14520.
6) Precorrin 5 => Precorrin 6X. Precorrin 6X + Acetate + S-Adenosyl-L-homocysteine <=> Precorrin 5 + S-Adenosyl-L-methionine + H2O (R05219, EC 2.1.1.152). Catalysed by precorrin-6A synthase: B4966_14525.
7) Precorrin 6X => Precorrin 6Y. Precorrin 6Y + NADP+ <=> Precorrin 6X + NADPH + H+ (R05150, EC 1.3.1.54). Catalysed by precorrin-6A/cobalt-precorrin-6A reductase: B4966_14505.
8) Precorrin 6Y => Precorrin 8X. 2 S-Adenosyl-L-methionine + Precorrin 6Y <=> 2 S-Adenosyl-L-homocysteine + Precorrin 8X + CO2 (R05149, EC 2.1.1.132). Catalysed by precorrin-6B C5,15-methyltransferase / cobalt-precorrin-6B C5,C15-methyltransferase: B4966_14510.
9) Precorrin 8X <=> Hydrogenobyrinate (R05177, EC 5.4.99.61). Catalysed by precorrin-8X/cobalt-precorrin-8 methylmutase: cobH (B4966_14490).
10) Hydrogenobyrinate => Hydrogenobyrinate a,c diamide. Hydrogenobyrinate + 2 L-Glutamine + 2 ATP + 2 H2O <=> Hydrogenobyrinate a,c diamide + 2 Orthophosphate + 2 L-Glutamate + 2 ADP (R05224, EC 6.3.5.9). Catalysed by cobyrinic acid a,c-diamide synthase: B4966_13365.
11) Hydrogenobyrinate a,c diamide => Cob(II)yrinate a,c diamide. Hydrogenobyrinate a,c diamide + Cobalt ion + ATP + H2O <=> Cob(II)yrinate a,c diamide + Orthophosphate + ADP + H+ (R05227, EC 6.6.1.2). Catalysed by cobaltochelatase CobN: B4966_14095, B4966_14465.

## Cobalamin biosynthesis, anaerobic, uroporphyrinogen III => sirohydrochlorin => cobyrinate a,c-diamide (module M00924, partly present)
1) Uroporphyrinogen III => Precorrin 2. Reaction R03194 (B4966_03130, B4966_09450, B4966_12420), as in step 1 of module M00925.
2) Precorrin 2 => Sirohydrochlorin. Reaction R03947. No gene is listed for this step.
3) Sirohydrochlorin => Cobalt-sirohydrochlorin. Sirohydrochlorin + Cobalt ion <=> Cobalt-sirohydrochlorin + 2 H+ (R05807, EC 4.99.1.3). Catalysed by sirohydrochlorin cobaltochelatase: B4966_02450.
4) Cobalt-sirohydrochlorin => Cobalt-factor III. Cobalt-sirohydrochlorin + S-Adenosyl-L-methionine <=> Cobalt-factor III + S-Adenosyl-L-homocysteine (R05808, EC 2.1.1.151). Catalysed by precorrin-2/cobalt-factor-2 C20-methyltransferase: B4966_14495.
5) Cobalt-factor III => Cobalt-precorrin 4. S-Adenosyl-L-methionine + Cobalt-factor III + Reduced acceptor <=> S-Adenosyl-L-homocysteine + Cobalt-precorrin 4 + Acceptor (R11580, EC 2.1.1.272). Catalysed by precorrin-3B C17-methyltransferase / cobalt-factor III methyltransferase: B4966_14500.
6) Cobalt-precorrin 4 => Cobalt-precorrin 5A. Cobalt-precorrin 4 + S-Adenosyl-L-methionine <=> Cobalt-precorrin 5A + S-Adenosyl-L-homocysteine (R05810, EC 2.1.1.271). Catalysed by precorrin-4/cobalt-precorrin-4 C11-methyltransferase: B4966_14520.
7) Cobalt-precorrin 5A => Cobalt-precorrin 5B. Cobalt-precorrin 5A + H2O <=> Cobalt-precorrin 5B + Acetaldehyde (R07772, EC 3.7.1.12). Catalysed by cobalt-precorrin 5A hydrolase: B4966_14515.
8) Cobalt-precorrin 5B => Cobalt-precorrin 6. Reaction R07773. No gene is listed for this step.
9) Cobalt-precorrin 6 => Cobalt-dihydro-precorrin 6. Cobalt-precorrin 6 + NADH + H+ <=> Cobalt-dihydro-precorrin 6 + NAD+ (R05812, EC 1.3.1.106). Catalysed by precorrin-6A/cobalt-precorrin-6A reductase: B4966_14505.
10) Cobalt-dihydro-precorrin 6 => Cobalt-precorrin 7. Cobalt-dihydro-precorrin 6 + S-Adenosyl-L-methionine <=> Cobalt-precorrin 7 + S-Adenosyl-L-homocysteine + CO2 (R07774, EC 2.1.1.196). Catalysed by precorrin-6B C5,15-methyltransferase / cobalt-precorrin-6B C5,C15-methyltransferase: B4966_14510.
11) Cobalt-precorrin 7 => Cobalt-precorrin 8. Cobalt-precorrin 7 + S-Adenosyl-L-methionine <=> Cobalt-precorrin 8 + S-Adenosyl-L-homocysteine (R07775, EC 2.1.1.289). Catalysed by precorrin-6B C5,15-methyltransferase / cobalt-precorrin-6B C5,C15-methyltransferase: B4966_14510.
12) Cobalt-precorrin 8 <=> Cobyrinate (R05814, EC 5.4.99.60). Catalysed by precorrin-8X/cobalt-precorrin-8 methylmutase: cobH.
13) Cobyrinate => Cob(II)yrinate a,c diamide. Cobyrinate + 2 L-Glutamine + 2 ATP + 2 H2O <=> Cob(II)yrinate a,c diamide + 2 L-Glutamate + 2 ADP + 2 Orthophosphate (R05815, EC 6.3.5.11). Catalysed by cobyrinic acid a,c-diamide synthase: B4966_13365.

## Riboflavin biosynthesis, plants and bacteria, GTP => riboflavin/FMN/FAD (module M00125, partly present)
1) GTP => 2,5-Diamino-6-(5-phospho-D-ribosylamino)pyrimidin-4(3H)-one. GTP + 4 H2O <=> Formate + 2,5-Diamino-6-(5-phospho-D-ribosylamino)pyrimidin-4(3H)-one + 2 Orthophosphate (R00425, EC 3.5.4.25). Catalysed by 3,4-dihydroxy 2-butanone 4-phosphate synthase / GTP cyclohydrolase II: B4966_01280.
